One subsystem of modelColonErrors (franciscozorrilla/Chalmers-iGEM2018), a genome-scale metabolic model of an organism or community that the file does not name: 6 reactions.

1. HMR_4537, EC 1.14.16.4
   O2 + tetrahydrobiopterin + tryptophan → 4alpha-hydroxytetrahydrobiopterin + 5-hydroxy-L-tryptophan  (cytosol)

2. HMR_4545, EC 4.1.1.28
   5-hydroxy-L-tryptophan → CO2 + serotonin  (cytosol)

3. HMR_4558, EC 1.4.3.4
   H2O + O2 + serotonin → 5-hydroxyindoleacetaldehyde + H2O2 + NH3  (cytosol)

4. HMR_4559, EC 1.2.1.3
   5-hydroxyindoleacetaldehyde + H2O + NAD+ → 5-hydroxyindoleacetate + H+ + NADH  (cytosol)

5. HMR_4560, EC 1.2.3.1
   5-hydroxyindoleacetaldehyde + H2O + O2 → 5-hydroxyindoleacetate + H2O2  (cytosol)

6. HMR_4548, EC 1.14.14.1
   6-hydroxymelatonin + H+ ⇌ hydroxide + melatonin  (cytosol)

Subsystem: Serotonin and melatonin biosynthesis